1-Acyl-sn-glycero-3-phosphoglycerol (N-C18:1) metabolism (SMP0698537)

Organism: Edwardsiella tarda ATCC 23685
Category: Metabolite Pathway / Metabolic
Propagated by homology from SMP0653510

Description:
The metabolism of 1-Acyl-sn-glycero-3-phosphoethanolamine compounds represents a tightly coordinated sequence of biosynthetic and degradative processes that connect lipid metabolism with central carbon pathways such as glycolysis. The pathway typically begins with the formation of glycerol 3-phosphate, generated through the NADPH-dependent reduction of dihydroxyacetone phosphate (DHAP) by glycerol-3-phosphate dehydrogenase, linking the lipid pathway to glycolytic intermediates. This glycerol 3-phosphate then serves as a foundational scaffold for phospholipid biosynthesis. In the first acylation step, glycerol-3-phosphate acyltransferase transfers an acyl group from a corresponding acyl-CoA (such as lauroyl-, myristoyl-, or palmitoyl-CoA) to the sn-1 position, producing a lysophosphatidic acid (LysoPA) species. A second acyl chain, typically unsaturated, is added at the sn-2 position by 1-acylglycerol-3-phosphate O-acyltransferase, forming a fully acylated phosphatidic acid (PA). This PA is then activated by CDP-diglyceride synthetase using cytidine triphosphate (CTP) to yield CDP-diacylglycerol (CDP-DG), a key intermediate in the biosynthesis of phospholipids. Through the action of phosphatidylserine synthase, L-serine is incorporated to form phosphatidylserine (PS), which is subsequently decarboxylated by phosphatidylserine decarboxylase to produce phosphatidylethanolamine (PE). This PE can then undergo N-acylation of its ethanolamine headgroup, catalyzed by phospholipase A1, which transfers an additional acyl group (often saturated) from an acyl-CoA to form 1-Acyl-sn-glycero-3-phosphoethanolamine (N-acyl-PE). At this point, the N-acyl-PE molecule may function as a membrane-associated signaling or structural lipid. However, it can also be routed back into central metabolism. Glycerophosphoryl diester phosphodiesterase hydrolyzes the compound to yield 1-acyl-sn-glycerol 3-phosphate, ethanolamine, and a proton. The liberated ethanolamine is further catabolized by ethanolamine ammonia-lyase, which converts it into acetaldehyde and ammonia. Acetaldehyde is then oxidized by acetaldehyde dehydrogenase in the presence of NAD⁺ and Coenzyme A to form acetyl-CoA, a core metabolic intermediate that feeds directly into the TCA cycle or glycolysis via the acetyl-CoA.